One subsystem of Path2Models BMID000000141664, a genome-scale metabolic model of Ruminococcus albus (strain ATCC 27210 / DSM 20455 / JCM 14654 / NCDO 2250 / 7): 3 reactions and 3 genes.
The model assigns no subsystems; reactions are grouped by the KEGG pathway of their KEGG reaction, so a group may be only a fragment of its pathway. Arrows are two-way because the pipeline did not curate directions.

1. (S)-3-Hydroxybutanoyl-CoA:NADP+ oxidoreductase, EC 1.1.1.157, 1.1.1.35
   H(+) + acetoacetyl-CoA(4-) + NADPH <-> (S)-3-hydroxybutanoyl-CoA(4-) + NADP(+)  (intracellular)
   Genes: Rumal_1932

2. acetaldehyde:NAD+ oxidoreductase (CoA-acetylating), EC 1.2.1.10
   H(+) + NADH(2-) + acetyl-CoA(4-) <-> CoA + acetaldehyde + NAD(+)  (intracellular)
   Genes: Rumal_3401

3. 4-hydroxy-2-oxopentanoate pyruvate-lyase (acetaldehyde-forming), EC 4.1.3.39
   pyruvate + acetaldehyde <-> 4-hydroxy-2-oxopentanoate  (intracellular)
   Genes: Rumal_0376

Subsystem: Benzoate degradation